The Consensus Genome-Scale Metabolic Model of Yeast (hongzhonglu/digital_cell_course): Alanine, aspartate and glutamate metabolism
Organism: Saccharomyces cerevisiae S288C
14 reactions and 16 genes.

reaction | equation | compartment | EC | gene rule | PMID
r_0218: aspartate transaminase | 2-oxoglutarate + L-aspartate ⇌ L-glutamate + oxaloacetate | peroxisome | 2.6.1.1 | AAT2 | 9288922
r_4336: Monoamide of a dicarboxylic acid amidohydrolase | H2O + 2-Oxoglutaramate ⇌ 2-oxoglutarate + ammonium | cytoplasm | 3.5.1.3 | NIT3 | -
r_0068: 4-aminobutyrate transaminase | 2-oxoglutarate + gamma-aminobutyrate → L-glutamate + succinic semialdehyde | cytoplasm | 2.6.1.19 | UGA1 | 10590462
r_0216: aspartate transaminase | 2-oxoglutarate + L-aspartate ⇌ L-glutamate + oxaloacetate | cytoplasm | 2.6.1.1 | AAT2 | 1859361
r_0469: glutamate decarboxylase | H+ + L-glutamate → CO2 + gamma-aminobutyrate | cytoplasm | 4.1.1.15 | GAD1 | 11031268
r_0476: glutamine synthetase | ammonium + ATP + L-glutamate → ADP + H+ + L-glutamine + phosphate | cytoplasm | 6.3.1.2 | GLN1 | 9611819
r_0211: asparagine synthase (glutamine-hydrolysing) | ATP + H2O + L-aspartate + L-glutamine → AMP + diphosphate + H+ + L-asparagine + L-glutamate | cytoplasm | 6.3.5.4 | ASN2 or ASN1 | 9881155
r_0679: L-asparaginase | H2O + L-asparagine → ammonium + L-aspartate | cytoplasm | 3.5.1.1 | ASP1 | 8026756
r_0472: glutamate synthase (NADH2) | 2-oxoglutarate + H+ + L-glutamine + NADH → 2 L-glutamate + NAD | cytoplasm | 1.4.1.14 | GLT1 | 9657994
r_0477: glutamine-fructose-6-phosphate transaminase | D-fructose 6-phosphate + L-glutamine → alpha-D-glucosamine 6-phosphate + L-glutamate | cytoplasm | 2.6.1.16 | YMR084W or GFA1 | 2656689
r_1023: succinate-semialdehyde dehydrogenase (NADP) | H2O + NADP(+) + succinic semialdehyde → 2 H+ + NADPH + succinate | cytoplasm | 1.2.1.16 | UGA2 | 11031268
r_0471: glutamate dehydrogenase (NADP) | 2-oxoglutarate + ammonium + H+ + NADPH → H2O + L-glutamate + NADP(+) | cytoplasm | 1.4.1.4 | GDH3 or GDH1 | -
r_0217: aspartate transaminase | L-glutamate + oxaloacetate → 2-oxoglutarate + L-aspartate | mitochondrion | 2.6.1.1 | AAT1 | 1482685
r_0674: L-alanine transaminase | 2-oxoglutarate + L-alanine ⇌ L-glutamate + pyruvate | mitochondrion | 2.6.1.2 | ALT1 | -